423212.4 (emmamglass/PATHGENN): Lysine degradation
Organism: Legionella pneumophila 2300/99 Alcoy
4 reactions and 5 genes.
The model file names no subsystems; reactions are grouped by the subsystem or pathway that their identifiers have in BiGG, VMH, KEGG or MetaCyc, so a group may be only a fragment of its pathway.
Gene identifiers with a prefix, such as tgr:Tgr7_1231, appear to be sequence matches in KEGG and can belong to other species.

1. L-Lysine 2,3-aminomutase (rxn00321_c), EC 5.4.3.2
   L-Lysine <-> L-beta-Lysine  (cytosol)
   Genes: tgr:Tgr7_1231

2. D-Lysine:2-oxocarboxylate aminotransferase (rxn11968_c), EC 2.6.1.21
   D-Lysine + 2-Oxo acid <-> 2-Oxo-6-aminocaproate + D-Amino acid  (cytosol)
   Genes: lpc:LPC_0929

3. glutarate-semialdehyde:NAD+ oxidoreductase (rxn01729_c), EC 1.2.1.20
   5-Oxopentanoate + H2O + NAD <-> Glutarate + NADH + 2 H+  (cytosol)
   Genes: mev:Metev_2231 or lpa:lpa_02300

4. Acetyl-CoA:N6-hydroxy-L-lysine 6-acetyltransferase (rxn02266_c), EC 2.3.1.102
   N6-Hydroxy-L-lysine + Acetyl-CoA -> N6-Acetyl-N6-hydroxylysine + CoA  (cytosol)
   Genes: hrr:HZS55_05375